# Cardiolipin Biosynthesis CL(16:0/22:6(4Z,7Z,10Z,13Z,16Z,19Z)/18:2(9Z,12Z)/18:0) (SMP0208188)

Organism: Homo sapiens
Category: Metabolite Pathway / Metabolic

## Description
Cardiolipin (CL) is an important component of the inner mitochondrial membrane where it constitutes about 20% of the total lipid composition. It is essential for the optimal function of numerous enzymes that are involved in mitochondrial energy metabolism (Wikipedia). Cardiolipin biosynthesis occurs mainly in the mitochondria, but there also exists an alternative synthesis route for CDP-diacylglycerol that takes place in the endoplasmic reticulum. This second route may supplement this pathway. All membrane-localized enzymes are coloured dark green in the image. First, dihydroxyacetone phosphate (or glycerone phosphate) from glycolysis is used by the cytosolic enzyme glycerol-3-phosphate dehydrogenase [NAD(+)] to synthesize sn-glycerol 3-phosphate. Second, the mitochondrial outer membrane enzyme glycerol-3-phosphate acyltransferase esterifies an acyl-group to the sn-1 position of sn-glycerol 3-phosphate to form 1-acyl-sn-glycerol 3-phosphate (lysophosphatidic acid or LPA). Third, the enzyme 1-acyl-sn-glycerol-3-phosphate acyltransferase converts LPA into phosphatidic acid (PA or 1,2-diacyl-sn-glycerol 3-phosphate) by esterifying an acyl-group to the sn-2 position of the glycerol backbone. PA is then transferred to the inner mitochondrial membrane to continue cardiolipin synthesis. Fourth, magnesium-dependent phosphatidate cytidylyltransferase catalyzes the conversion of PA into CDP-diacylglycerol. Fifth, CDP-diacylglycerol--glycerol-3-phosphate 3-phosphatidyltransferase synthesizes phosphatidylglycerophosphate (PGP). Sixth, phosphatidylglycerophosphatase and protein-tyrosine phosphatase dephosphorylates PGP to form phosphatidylglycerol (PG). Last, cardiolipin synthase catalyzes the synthesis of cardiolipin by transferring a phosphatidyl group from a second CDP-diacylglycerol to PG. It requires a divalent metal cation cofactor.

## Reactions among these elements
1. Dihydroxyacetone phosphate + NADH => Glycerol 3-phosphate + NAD; catalyst: Glycerol-3-phosphate dehydrogenase [NAD(+)], cytoplasmic (GPD1)
2. LysoPA(16:0/0:0) + Docosahexaenoyl-CoA => PA(16:0/22:6(4Z,7Z,10Z,13Z,16Z,19Z)) + Coenzyme A; catalyst: 1-Acyl-sn-glycerol-3-phosphate acyltransferase epsilon (AGPAT5)
3. Cytidine triphosphate + PA(16:0/22:6(4Z,7Z,10Z,13Z,16Z,19Z)) => Pyrophosphate + CDP-DG(16:0/22:6(4Z,7Z,10Z,13Z,16Z,19Z)); catalyst: Phosphatidate cytidylyltransferase 2 (CDS2)
4. CDP-DG(16:0/22:6(4Z,7Z,10Z,13Z,16Z,19Z)) + Glycerol 3-phosphate => PGP(16:0/22:6(4Z,7Z,10Z,13Z,16Z,19Z)) + Cytidine monophosphate; catalyst: CDP-diacylglycerol--glycerol-3-phosphate 3-phosphatidyltransferase, mitochondrial (PGS1)

## Proteins
Glycerol-3-phosphate dehydrogenase [NAD(+)], cytoplasmic (GPD1, P21695); 1-Acyl-sn-glycerol-3-phosphate acyltransferase epsilon (AGPAT5, Q9NUQ2); Phosphatidate cytidylyltransferase 2 (CDS2, O95674); CDP-diacylglycerol--glycerol-3-phosphate 3-phosphatidyltransferase, mitochondrial (PGS1, Q32NB8); Phosphatidylglycerophosphatase and protein-tyrosine phosphatase 1 (PTPMT1, Q8WUK0); Cardiolipin synthase (CRLS1, Q9UJA2); Glycerol-3-phosphate acyltransferase

## Genes in the diagram
GPAM

## Metabolites
CDP-DG(16:0/22:6(4Z,7Z,10Z,13Z,16Z,19Z)); CDP-DG(18:2(9Z,12Z)/18:0); Coenzyme A; Cytidine monophosphate; Cytidine triphosphate; Dihydroxyacetone phosphate; Docosahexaenoyl-CoA; Glycerol 3-phosphate; Hydrogen Ion; LysoPA(16:0/0:0); NAD; NADH; PA(16:0/22:6(4Z,7Z,10Z,13Z,16Z,19Z)); PG(16:0/16:0); PGP(16:0/22:6(4Z,7Z,10Z,13Z,16Z,19Z)); Phosphate; Pyrophosphate; Water

## References
PMID 16678169, PMID 21173190, PMID 22409430, PMID 16460752, PMID 24549054, PMID 7772607, PMID 14702039, PMID 17974005